blankName (saracardoso/Metabolic_Models): Fatty acid biosynthesis (even-chain)
Organism: Homo sapiens
30 reactions and 6 genes.

1. MAR02152, EC 2.3.1.85, 2.3.1.179
   acetyl-[ACP] + H+ + malonyl-[ACP] → [ACP] + acetoacetyl-[ACP] + CO2  (cytosol)
   Genes: OXSM or FASN
   Evidence: PMID 11750882, 4452359, 6137188, 7567999, 7834997, 8962082

2. MAR02153, EC 2.3.1.85, 2.3.1.86, 1.1.1.100
   acetoacetyl-[ACP] + H+ + NADPH → (R)-3-hydroxybutanoyl-[ACP] + NADP+  (cytosol)
   Genes: FASN
   Evidence: PMID 11750882, 4452359, 6137188, 7567999, 7834997, 8962082

3. MAR02154, EC 2.3.1.85, 4.2.1.59
   (R)-3-hydroxybutanoyl-[ACP] → but-2-enoyl-[ACP] + H2O  (cytosol)
   Genes: FASN
   Evidence: PMID 6137188, 8962082

4. MAR02155, EC 2.1.3.85, 1.3.1.39
   but-2-enoyl-[ACP] + H+ + NADPH → butyryl-[ACP] + NADP+  (cytosol)
   Genes: PECR or MECR or FASN

5. MAR02156, EC 2.3.1.85, 2.3.1.41, 2.3.1.179
   butyryl-[ACP] + H+ + malonyl-[ACP] → [ACP] + 3-oxohexanoyl-[ACP] + CO2  (cytosol)
   Genes: OXSM or FASN
   Evidence: PMID 11750882, 4452359, 6137188, 7567999, 7834997, 8962082

6. MAR02157, EC 2.3.1.85, 2.3.1.86, 1.1.1.100
   3-oxohexanoyl-[ACP] + H+ + NADPH → D-3-hydroxyhexanoyl-[ACP] + NADP+  (cytosol)
   Genes: FASN
   Evidence: PMID 11750882, 4452359, 6137188, 7567999, 7834997, 8962082

7. MAR02158, EC 2.3.1.85, 4.2.1.59
   D-3-hydroxyhexanoyl-[ACP] → (2E)-hexenoyl-[ACP] + H2O  (cytosol)
   Genes: FASN
   Evidence: PMID 7567999

8. MAR02159, EC 2.3.1.85, 1.3.1.39
   (2E)-hexenoyl-[ACP] + H+ + NADPH → hexanoyl-[ACP] + NADP+  (cytosol)
   Genes: FASN
   Evidence: PMID 7567999

9. MAR02160, EC 2.3.1.85, 2.3.1.41, 2.3.1.179
   H+ + hexanoyl-[ACP] + malonyl-[ACP] → [ACP] + 3-oxooctanoyl-[ACP] + CO2  (cytosol)
   Genes: OXSM or FASN
   Evidence: PMID 11750882, 4452359, 6137188, 7567999, 7834997, 8962082

10. MAR02161, EC 2.3.1.85, 2.3.1.86, 1.1.1.100
   3-oxooctanoyl-[ACP] + H+ + NADPH → (R)-3-hydroxyoctanoyl-[ACP] + NADP+  (cytosol)
   Genes: FASN
   Evidence: PMID 11750882, 4452359, 6137188, 7567999, 7834997, 8962082

11. MAR02162, EC 2.3.1.85, 4.2.1.59
   (R)-3-hydroxyoctanoyl-[ACP] → (2E)-octenoyl-[ACP] + H2O  (cytosol)
   Genes: FASN
   Evidence: PMID 7567999

12. MAR02163, EC 2.3.1.85, 1.3.1.39
   (2E)-octenoyl-[ACP] + H+ + NADPH → NADP+ + octanoyl-[ACP]  (cytosol)
   Genes: FASN
   Evidence: PMID 7567999

13. MAR02164, EC 2.3.1.85, 2.3.1.41, 2.3.1.179
   H+ + malonyl-[ACP] + octanoyl-[ACP] → [ACP] + 3-oxodecanoyl-[ACP] + CO2  (cytosol)
   Genes: OXSM or FASN
   Evidence: PMID 11750882, 4452359, 6137188, 7567999, 7834997, 8962082

14. MAR02165, EC 2.3.1.85, 2.3.1.86, 1.1.1.100
   3-oxodecanoyl-[ACP] + H+ + NADPH → (R)-3-hydroxydecanoyl-[ACP] + NADP+  (cytosol)
   Genes: FASN
   Evidence: PMID 11750882, 4452359, 6137188, 7567999, 7834997, 8962082

15. MAR02166, EC 2.3.1.85, 4.2.1.59
   (R)-3-hydroxydecanoyl-[ACP] → (2E)-decenoyl-[ACP] + H2O  (cytosol)
   Genes: FASN
   Evidence: PMID 7567999

16. MAR02167, EC 2.3.1.85, 1.3.1.39
   (2E)-decenoyl-[ACP] + H+ + NADPH → decanoyl-[ACP] + NADP+  (cytosol)
   Genes: FASN
   Evidence: PMID 7567999

17. MAR02168, EC 2.3.1.85, 2.3.1.41, 2.3.1.179
   decanoyl-[ACP] + H+ + malonyl-[ACP] → [ACP] + 3-oxododecanoyl-[ACP] + CO2  (cytosol)
   Genes: OXSM or FASN
   Evidence: PMID 11750882, 4452359, 6137188, 7567999, 7834997, 8962082

18. MAR02169, EC 2.3.1.85, 2.3.1.86, 1.1.1.100
   3-oxododecanoyl-[ACP] + H+ + NADPH → D-3-hydroxydodecanoyl-[ACP] + NADP+  (cytosol)
   Genes: FASN
   Evidence: PMID 11750882, 4452359, 6137188, 7567999, 7834997, 8962082

19. MAR02170, EC 2.3.1.85, 4.2.1.59
   D-3-hydroxydodecanoyl-[ACP] → (2E)-dodecenoyl-[ACP] + H2O  (cytosol)
   Genes: FASN
   Evidence: PMID 7567999

20. MAR02171, EC 2.3.1.85, 1.3.1.39
   (2E)-dodecenoyl-[ACP] + H+ + NADPH → dodecanoyl-[ACP] + NADP+  (cytosol)
   Genes: FASN
   Evidence: PMID 7567999

21. MAR02173, EC 2.3.1.85, 2.3.1.41, 2.3.1.179
   dodecanoyl-[ACP] + H+ + malonyl-[ACP] → [ACP] + 3-oxotetradecanoyl-[ACP] + CO2  (cytosol)
   Genes: OXSM or FASN
   Evidence: PMID 11750882, 4452359, 6137188, 7567999, 7834997, 8962082

22. MAR02174, EC 2.3.1.85, 2.3.1.86, 1.1.1.100
   3-oxotetradecanoyl-[ACP] + H+ + NADPH → HMA + NADP+  (cytosol)
   Genes: FASN
   Evidence: PMID 11750882, 4452359, 6137188, 7567999, 7834997, 8962082

23. MAR02175, EC 2.3.1.85, 4.2.1.59
   HMA → (2E)-tetradecenoyl-[ACP] + H2O  (cytosol)
   Genes: FASN
   Evidence: PMID 7567999

24. MAR02176, EC 2.3.1.85, 1.3.1.39
   (2E)-tetradecenoyl-[ACP] + H+ + NADPH → NADP+ + tetradecanoyl-[ACP]  (cytosol)
   Genes: FASN
   Evidence: PMID 7567999

25. MAR02178, EC 2.3.1.85, 2.3.1.41, 2.3.1.179
   H+ + malonyl-[ACP] + tetradecanoyl-[ACP] → [ACP] + 3-oxohexadecanoyl-[ACP] + CO2  (cytosol)
   Genes: OXSM or FASN
   Evidence: PMID 11750882, 4452359, 6137188, 7567999, 7834997, 8962082

26. MAR02179, EC 2.3.1.85, 2.3.1.86, 1.1.1.100
   3-oxohexadecanoyl-[ACP] + H+ + NADPH → (R)-3-hydroxypalmitoyl-[ACP] + NADP+  (cytosol)
   Genes: FASN
   Evidence: PMID 11750882, 4452359, 6137188, 7567999, 7834997, 8962082

27. MAR02180, EC 2.3.1.85, 4.2.1.59
   (R)-3-hydroxypalmitoyl-[ACP] → (2E)-hexadecenoyl-[ACP] + H2O  (cytosol)
   Genes: FASN
   Evidence: PMID 7567999

28. MAR02181, EC 2.3.1.85, 1.3.1.39
   (2E)-hexadecenoyl-[ACP] + H+ + NADPH → hexadecanoyl-[ACP] + NADP+  (cytosol)
   Genes: FASN
   Evidence: PMID 7567999

29. MAR04156, EC 6.4.1.2
   acetyl-CoA + ATP + HCO3- → ADP + H+ + malonyl-CoA + Pi  (cytosol)
   Genes: ACACB or ACACA
   Evidence: PMID 7732023, 16854592, 18455495, 10677481, 16721829, 17126822, 235695, 24055, 6116153, 6116159, 6116163, 6138355, 7732023, 9099716

30. MAR04295, EC 6.4.1.2
   acetyl-CoA + ATP + HCO3- → ADP + H+ + malonyl-CoA + Pi  (mitochondria)
   Genes: ACACB
   Evidence: PMID 10677481, 16721829, 17126822, 235695, 24055, 6116153, 6116159, 6116163, 6138355, 7732023, 9099716

Genes: OXSM, FASN, PECR, MECR, ACACB, ACACA